Lysine biosynthesis in an organism or community that the file does not name
Subsystem of Model Exported from COBRA Toolbox (emilpaulitz/PCM), a genome-scale metabolic model of an organism or community that the file does not name. It holds 8 reactions and 7 genes.

1. ATP:L-aspartate 4-phosphotransferase, EC 2.7.2.4
   Adenosine 5-triphosphate + Aspartate => Adenosine 5-diphosphate + Aspartyl-4-phosphate  (chloroplast)
   Genes: ATN13_3G11080 or ATN13_4G26920 or ATN13_5G21110
   Rhea 23776, 23777; KEGG R00480; MetaNetX MNXR96085

2. L-Aspartate-4-semialdehyde:NADP+ oxidoreductase (phosphorylating), EC 1.2.1.11
   NADP+ + Orthophosphate + Aspartate 4-semialdehyde <=> NADPH + H+, proton + Aspartyl-4-phosphate  (chloroplast)
   Rhea 24284, 24285; KEGG R02291; MetaNetX MNXR96039

3. L-Homoserine:NAD+ oxidoreductase, EC 1.1.1.3
   NAD+ + Homoserine <=> NADH + H+, proton + Aspartate 4-semialdehyde  (chloroplast)
   Genes: ATN13_4G26920
   Rhea 15757, 15758; KEGG R01773; MetaNetX MNXR100735

4. L-homoserine:NADP+ oxidoreductase, EC 1.1.1.3
   NADP+ + Homoserine <=> NADPH + H+, proton + Aspartate 4-semialdehyde  (chloroplast)
   Genes: ATN13_4G26920
   Rhea 15761, 15762; KEGG R01775; MetaNetX MNXR100734

5. 2,3,4,5-tetrahydrodipicolinate:NAD+ 4-oxidoreductase, EC 1.17.1.8
   H2O, water + NAD+ + 2,3,4,5-Tetrahydrodipicolinate <=> NADH + H+, proton + (2S,4S)-4-Hydroxy-2,3,4,5-tetrahydrodipicolinate  (chloroplast)
   Genes: ATN13_2G43160 or ATN13_3G55090
   Rhea 35323, 35324; KEGG R04198; MetaNetX MNXR108727

6. 2,3,4,5-tetrahydrodipicolinate:NADP+ 4-oxidoreductase, EC 1.17.1.8
   H2O, water + NADP+ + 2,3,4,5-Tetrahydrodipicolinate <=> NADPH + H+, proton + (2S,4S)-4-Hydroxy-2,3,4,5-tetrahydrodipicolinate  (chloroplast)
   Genes: ATN13_2G43160 or ATN13_3G55090
   Rhea 35331, 35332; KEGG R04199; MetaNetX MNXR148597

7. LL-2,6-diaminoheptanedioate:2-oxoglutarate aminotransferase, EC 2.6.1.83
   alpha-Ketoglutarate, 2-Oxoglutarate + Diaminopimelate <=> H2O, water + Glutamate + H+, proton + 2,3,4,5-Tetrahydrodipicolinate  (chloroplast)
   Genes: ATN13_4G40880
   Rhea 23988, 23989; KEGG R07613; MetaNetX MNXR97144

8. LL-2,6-Diaminoheptanedioate 2-epimerase, EC 5.1.1.7
   Diaminopimelate <=> meso-Diaminopimelate  (chloroplast)
   Genes: ATN13_3G49200
   Rhea 15393, 15394; KEGG R02735; MetaNetX MNXR97143

Genes: ATN13_3G11080, ATN13_4G26920, ATN13_5G21110, ATN13_3G49200, ATN13_2G43160, ATN13_3G55090, ATN13_4G40880